Cardiolipin Biosynthesis CL(i-13:0/i-13:0/a-17:0/25:0) (SMP0496359)

Organism: Mus musculus
Category: Metabolite Pathway / Metabolic

Summary
Cardiolipin (CL) is an important component of the inner mitochondrial membrane where it constitutes about 20% of the total lipid composition. It is essential for the optimal function of numerous enzymes that are involved in mitochondrial energy metabolism (Wikipedia). Cardiolipin biosynthesis occurs mainly in the mitochondria, but there also exists an alternative synthesis route for CDP-diacylglycerol that takes place in the endoplasmic reticulum. This second route may supplement this pathway. All membrane-localized enzymes are coloured dark green in the image. First, dihydroxyacetone phosphate (or glycerone phosphate) from glycolysis is used by the cytosolic enzyme glycerol-3-phosphate dehydrogenase [NAD(+)] to synthesize sn-glycerol 3-phosphate. Second, the mitochondrial outer membrane enzyme glycerol-3-phosphate acyltransferase esterifies an acyl-group to the sn-1 position of sn-glycerol 3-phosphate to form 1-acyl-sn-glycerol 3-phosphate (lysophosphatidic acid or LPA). Third, the enzyme 1-acyl-sn-glycerol-3-phosphate acyltransferase converts LPA into phosphatidic acid (PA or 1,2-diacyl-sn-glycerol 3-phosphate) by esterifying an acyl-group to the sn-2 position of the glycerol backbone. PA is then transferred to the inner mitochondrial membrane to continue cardiolipin synthesis. Fourth, magnesium-dependent phosphatidate cytidylyltransferase catalyzes the conversion of PA into CDP-diacylglycerol. Fifth, CDP-diacylglycerol--glycerol-3-phosphate 3-phosphatidyltransferase synthesizes phosphatidylglycerophosphate (PGP). Sixth, phosphatidylglycerophosphatase and protein-tyrosine phosphatase dephosphorylates PGP to form phosphatidylglycerol (PG). Last, cardiolipin synthase catalyzes the synthesis of cardiolipin by transferring a phosphatidyl group from a second CDP-diacylglycerol to PG. It requires a divalent metal cation cofactor.

Proteins
Glycerol-3-phosphate dehydrogenase [NAD(+)], cytoplasmic (Gpd1, P13707); Glycerol-3-phosphate dehydrogenase [NAD(+)], cytoplasmic (Gpd1, Q5DTS5); 1-Acyl-sn-glycerol-3-phosphate acyltransferase epsilon (Agpat5, Q9D1E8); 1-acyl-sn-glycerol-3-phosphate acyltransferase epsilon (Agpat5, Q8CGN6); Phosphatidate cytidylyltransferase 2 (Cds2, Q99L43); Phosphatidate cytidylyltransferase 2 (Cds2, Q6NSU1); CDP-diacylglycerol--glycerol-3-phosphate 3-phosphatidyltransferase, mitochondrial (Pgs1, Q8BHF7); CDP-diacylglycerol--glycerol-3-phosphate 3-phosphatidyltransferase, mitochondrial (Pgs1, Q8R4R7); Phosphatidylglycerophosphatase and protein-tyrosine phosphatase 1 (Ptpmt1, Q66GT5); Phosphatidylglycerophosphatase and protein-tyrosine phosphatase 1 (Ptpmt1, Q9D622); Glycerol-3-phosphate acyltransferase; Cardiolipin synthase

Genes in the diagram
Gpam, Crls1

Metabolites
CDP-DG(i-13:0/i-13:0); Coenzyme A; Cytidine monophosphate; Cytidine triphosphate; Dihydroxyacetone phosphate; Glycerol 3-phosphate; Hydrogen Ion; Isotridecanoyl-CoA; LysoPA(i-13:0/0:0); NAD; NADH; PA(i-13:0/i-13:0); PG(16:0/16:0); PGP(i-13:0/i-13:0); Phosphate; Pyrophosphate; Water

Reactions among these elements
1. Dihydroxyacetone phosphate + NADH => Glycerol 3-phosphate + NAD; enzyme: Glycerol-3-phosphate dehydrogenase [NAD(+)], cytoplasmic (Gpd1)
2. Isotridecanoyl-CoA + Glycerol 3-phosphate => Coenzyme A + LysoPA(i-13:0/0:0); enzyme: Glycerol-3-phosphate acyltransferase
3. LysoPA(i-13:0/0:0) + Isotridecanoyl-CoA => PA(i-13:0/i-13:0) + Coenzyme A; enzyme: 1-Acyl-sn-glycerol-3-phosphate acyltransferase epsilon
4. Cytidine triphosphate + PA(i-13:0/i-13:0) => Pyrophosphate + CDP-DG(i-13:0/i-13:0); enzyme: Phosphatidate cytidylyltransferase 2
5. CDP-DG(i-13:0/i-13:0) + Glycerol 3-phosphate => PGP(i-13:0/i-13:0) + Cytidine monophosphate; enzyme: CDP-diacylglycerol--glycerol-3-phosphate 3-phosphatidyltransferase, mitochondrial

References
PMID 3027100, PMID 3755721, PMID 3015943, PMID 1721057, PMID 16682971, PMID 16141072